Butanoate metabolism in Saccharomyces cerevisiae S288C
Subsystem of Model Exported from COBRA Toolbox (hongzhonglu/yeast_GEM_multi_omics_analysis), a genome-scale metabolic model of Saccharomyces cerevisiae S288C. It holds 6 reactions and 5 genes.

1. (R,R)-butanediol dehydrogenase (r_0003)
   (R,R)-2,3-butanediol + NAD ⇌ (R)-acetoin + H+ + NADH  (cytoplasm)
   Genes: BDH1 [YAL060W]

2. acetaldehyde condensation (r_0095)
   2 acetaldehyde → (R)-acetoin  (cytoplasm)
   Genes: PDC6 [YGR087C] or PDC1 [YLR044C] or PDC5 [YLR134W]

3. (R)-Acetoin:NAD+ oxidoreductase (r_4153)
   H+ + NADH + diacetyl → (R)-acetoin + NAD  (cytoplasm)
   Genes: BDH2 [YAL061W]
   Note: added after new annotation (PR #142) | rxnDirection curated (PR #227)

4. Probable diacetyl reductase [(R)-acetoin forming] 2 (EC 1.1.1.303) (r_4154)
   NAD + (R)-acetoin ⇌ H+ + diacetyl + NADH  (cytoplasm)
   Genes: BDH2 [YAL061W]
   Note: added after new annotation (PR #142)

5. Acetoacetate:CoA ligase (AMP-forming) (r_4396)
   ATP + CoA + acetoacetate → acetoacetyl-CoA + AMP + diphosphate  (cytoplasm)

6. meso-2,3-butanediol dehydrogenase (r_4763)
   NAD + meso-2,3-butanediol ⇌ H+ + NADH + acetoin  (cytoplasm)
   Genes: BDH2 [YAL061W] or BDH1 [YAL060W]
   Note: New rxns from databases curation (PR #304)